Andres (Talon-Jost/SynCom): benzoate biosynthesis II (CoA-independent, non-beta-oxidative)
Organism: an organism or community that the file does not name
7 reactions and 28 genes.

1. L-phenylalanine ammonia-lyase (trans-cinnamate-forming), EC 4.3.1.23, 4.3.1.25
   L-Phenylalanine → NH3 + (E)-Cinnamate  (cytosol)
   Genes: gnl_DSMZ_unitig_0_quiver_consensus_2948280_2949755 or gnl_DSMZ_unitig_0_quiver_consensus_482733_484262 or gnl_DSMZ_unitig_0_quiver_consensus_556848_555454

2. 4-hydroxybenzaldehyde:NAD+ oxidoreductase, EC 1.2.1.28
   H2O + NAD + p-Hydroxybenzaldehyde ⇌ 2 H+ + NADH + 4-Hydroxybenzoate  (cytosol)
   Genes: gnl_DSMZ_unitig_0_quiver_consensus_1266793_1265372 or gnl_DSMZ_unitig_0_quiver_consensus_1271596_1270181 or gnl_DSMZ_unitig_0_quiver_consensus_2336076_2337554 or gnl_DSMZ_unitig_0_quiver_consensus_240730_242166 or gnl_DSMZ_unitig_0_quiver_consensus_2675802_2677316 or gnl_DSMZ_unitig_0_quiver_consensus_3129301_3130752 or gnl_DSMZ_unitig_0_quiver_consensus_3474543_3475964 or gnl_DSMZ_unitig_0_quiver_consensus_3929091_3930542 or gnl_DSMZ_unitig_0_quiver_consensus_398718_397255 or gnl_DSMZ_unitig_0_quiver_consensus_4062040_4060589 or gnl_DSMZ_unitig_0_quiver_consensus_4098368_4096917 or gnl_DSMZ_unitig_0_quiver_consensus_4192422_4190947 or gnl_DSMZ_unitig_0_quiver_consensus_5575875_5574460 or gnl_DSMZ_unitig_0_quiver_consensus_5932829_5931387 or gnl_DSMZ_unitig_0_quiver_consensus_6231957_6233459 or gnl_DSMZ_unitig_0_quiver_consensus_6529508_6530965 or gnl_DSMZ_unitig_0_quiver_consensus_6859512_6858040

3. Benzaldehyde:NAD+ oxidoreductase, EC 1.2.1.28
   H2O + NAD + Benzaldehyde ⇌ 2 H+ + NADH + Benzoate  (cytosol)
   Genes: gnl_DSMZ_unitig_0_quiver_consensus_1266850_1265372 or gnl_DSMZ_unitig_0_quiver_consensus_1271596_1270181 or gnl_DSMZ_unitig_0_quiver_consensus_2336076_2337554 or gnl_DSMZ_unitig_0_quiver_consensus_240730_242166 or gnl_DSMZ_unitig_0_quiver_consensus_2675802_2677316 or gnl_DSMZ_unitig_0_quiver_consensus_3129301_3130752 or gnl_DSMZ_unitig_0_quiver_consensus_3474537_3475964 or gnl_DSMZ_unitig_0_quiver_consensus_3929091_3930542 or gnl_DSMZ_unitig_0_quiver_consensus_398703_397282 or gnl_DSMZ_unitig_0_quiver_consensus_4062040_4060589 or gnl_DSMZ_unitig_0_quiver_consensus_4098368_4096917 or gnl_DSMZ_unitig_0_quiver_consensus_4192410_4190962 or gnl_DSMZ_unitig_0_quiver_consensus_4339104_4340543 or gnl_DSMZ_unitig_0_quiver_consensus_5575893_5574448 or gnl_DSMZ_unitig_0_quiver_consensus_5932829_5931387 or gnl_DSMZ_unitig_0_quiver_consensus_6231957_6233459 or gnl_DSMZ_unitig_0_quiver_consensus_6529499_6530944 or gnl_DSMZ_unitig_0_quiver_consensus_6859512_6858040

4. p-Methylbenzaldehyde:NADP+ oxidoreductase, EC 1.2.1.28
   H2O + NADP + p-Tolualdehyde ⇌ 2 H+ + NADPH + Toluate  (cytosol)
   Genes: gnl_DSMZ_unitig_0_quiver_consensus_1266793_1265372 or gnl_DSMZ_unitig_0_quiver_consensus_1271596_1270181 or gnl_DSMZ_unitig_0_quiver_consensus_2336076_2337554 or gnl_DSMZ_unitig_0_quiver_consensus_240730_242166 or gnl_DSMZ_unitig_0_quiver_consensus_2675802_2677316 or gnl_DSMZ_unitig_0_quiver_consensus_3129301_3130752 or gnl_DSMZ_unitig_0_quiver_consensus_3474543_3475964 or gnl_DSMZ_unitig_0_quiver_consensus_3929091_3930542 or gnl_DSMZ_unitig_0_quiver_consensus_398718_397255 or gnl_DSMZ_unitig_0_quiver_consensus_4062040_4060589 or gnl_DSMZ_unitig_0_quiver_consensus_4098368_4096917 or gnl_DSMZ_unitig_0_quiver_consensus_4192422_4190947 or gnl_DSMZ_unitig_0_quiver_consensus_5575875_5574460 or gnl_DSMZ_unitig_0_quiver_consensus_5932829_5931387 or gnl_DSMZ_unitig_0_quiver_consensus_6231957_6233459 or gnl_DSMZ_unitig_0_quiver_consensus_6529508_6530965 or gnl_DSMZ_unitig_0_quiver_consensus_6630116_6631471 or gnl_DSMZ_unitig_0_quiver_consensus_6859512_6858040

5. rxn03934, EC 1.2.1.28
   H2O + NADP + o-Tolualdehyde ⇌ 2 H+ + NADPH + o-Toluate  (cytosol)
   Genes: gnl_DSMZ_unitig_0_quiver_consensus_1266793_1265372 or gnl_DSMZ_unitig_0_quiver_consensus_1271596_1270181 or gnl_DSMZ_unitig_0_quiver_consensus_2336076_2337554 or gnl_DSMZ_unitig_0_quiver_consensus_240730_242166 or gnl_DSMZ_unitig_0_quiver_consensus_2675802_2677316 or gnl_DSMZ_unitig_0_quiver_consensus_3129301_3130752 or gnl_DSMZ_unitig_0_quiver_consensus_3474543_3475964 or gnl_DSMZ_unitig_0_quiver_consensus_3929091_3930542 or gnl_DSMZ_unitig_0_quiver_consensus_398718_397255 or gnl_DSMZ_unitig_0_quiver_consensus_4062040_4060589 or gnl_DSMZ_unitig_0_quiver_consensus_4098368_4096917 or gnl_DSMZ_unitig_0_quiver_consensus_4192422_4190947 or gnl_DSMZ_unitig_0_quiver_consensus_5575875_5574460 or gnl_DSMZ_unitig_0_quiver_consensus_5932829_5931387 or gnl_DSMZ_unitig_0_quiver_consensus_6231957_6233459 or gnl_DSMZ_unitig_0_quiver_consensus_6529508_6530965 or gnl_DSMZ_unitig_0_quiver_consensus_6630116_6631471 or gnl_DSMZ_unitig_0_quiver_consensus_6859512_6858040

6. rxn03935, EC 1.2.1.28
   H2O + NADP + m-Tolualdehyde ⇌ 2 H+ + NADPH + m-toluate  (cytosol)
   Genes: gnl_DSMZ_unitig_0_quiver_consensus_1266793_1265372 or gnl_DSMZ_unitig_0_quiver_consensus_1271596_1270181 or gnl_DSMZ_unitig_0_quiver_consensus_2336076_2337554 or gnl_DSMZ_unitig_0_quiver_consensus_240730_242166 or gnl_DSMZ_unitig_0_quiver_consensus_2675802_2677316 or gnl_DSMZ_unitig_0_quiver_consensus_3129301_3130752 or gnl_DSMZ_unitig_0_quiver_consensus_3474543_3475964 or gnl_DSMZ_unitig_0_quiver_consensus_3929091_3930542 or gnl_DSMZ_unitig_0_quiver_consensus_398718_397255 or gnl_DSMZ_unitig_0_quiver_consensus_4062040_4060589 or gnl_DSMZ_unitig_0_quiver_consensus_4098368_4096917 or gnl_DSMZ_unitig_0_quiver_consensus_4192422_4190947 or gnl_DSMZ_unitig_0_quiver_consensus_5575875_5574460 or gnl_DSMZ_unitig_0_quiver_consensus_5932829_5931387 or gnl_DSMZ_unitig_0_quiver_consensus_6231957_6233459 or gnl_DSMZ_unitig_0_quiver_consensus_6529508_6530965 or gnl_DSMZ_unitig_0_quiver_consensus_6630116_6631471 or gnl_DSMZ_unitig_0_quiver_consensus_6859512_6858040

7. 3-hydroxybenzaldehyde:NAD+ oxidoreductase, EC 1.2.1.28
   H2O + NAD + 3-Hydroxybenzaldehyde ⇌ 2 H+ + NADH + 3-Hydroxybenzoate  (cytosol)
   Genes: gnl_DSMZ_unitig_0_quiver_consensus_1266793_1265372 or gnl_DSMZ_unitig_0_quiver_consensus_1271596_1270181 or gnl_DSMZ_unitig_0_quiver_consensus_2336076_2337554 or gnl_DSMZ_unitig_0_quiver_consensus_240730_242166 or gnl_DSMZ_unitig_0_quiver_consensus_2675802_2677316 or gnl_DSMZ_unitig_0_quiver_consensus_3129301_3130752 or gnl_DSMZ_unitig_0_quiver_consensus_3474543_3475964 or gnl_DSMZ_unitig_0_quiver_consensus_3929091_3930542 or gnl_DSMZ_unitig_0_quiver_consensus_398718_397255 or gnl_DSMZ_unitig_0_quiver_consensus_4062040_4060589 or gnl_DSMZ_unitig_0_quiver_consensus_4098368_4096917 or gnl_DSMZ_unitig_0_quiver_consensus_4192422_4190947 or gnl_DSMZ_unitig_0_quiver_consensus_5575875_5574460 or gnl_DSMZ_unitig_0_quiver_consensus_5932829_5931387 or gnl_DSMZ_unitig_0_quiver_consensus_6231957_6233459 or gnl_DSMZ_unitig_0_quiver_consensus_6529508_6530965 or gnl_DSMZ_unitig_0_quiver_consensus_6859512_6858040